One subsystem of Lactobacillus composti DSM 18527 = JCM 14202 (Tjmoutinho/Lactobacillus), a genome-scale metabolic model of Agrilactobacillus composti DSM 18527 = JCM 14202: 9 reactions and 16 genes.
The model file names no subsystems; reactions are grouped by the subsystem or pathway that their identifiers have in BiGG, VMH, KEGG or MetaCyc, so a group may be only a fragment of its pathway.

1. (S)-2-Methyl-3-oxopropanoyl-CoA:pyruvate carboxyltransferase, EC 2.1.3.1
   Pyruvate + D-methylmalonyl-CoA <-> Oxaloacetate + Propionyl-CoA  (cytosol)
   Genes: 1423734_._3_._peg_._2413

2. Malonyl-CoA:pyruvate carboxytransferase, EC 2.1.3.1
   Pyruvate + Malonyl-CoA <-> Acetyl-CoA + Oxaloacetate  (cytosol)
   Genes: 1423734_._3_._peg_._2413

3. propanoyl-CoA:formate C-propanoyltransferase, EC 2.3.1.-, 2.3.1.54
   CoA + 2-Oxobutyrate <-> Formate + Propionyl-CoA  (cytosol)
   Genes: 1423734_._3_._peg_._1482 or 1423734_._3_._peg_._2432 or 1423734_._3_._peg_._3049

4. propanoyl-CoA:phosphate propanoyltransferase, EC 2.3.1.-, 2.3.1.222, 2.3.1.8
   Phosphate + Propionyl-CoA <-> CoA + Propionyl phosphate  (cytosol)
   Genes: 1423734_._3_._peg_._1310

5. ATP:propanoate phosphotransferase, EC 2.7.2.1, 2.7.2.15
   ATP + Propionate <-> ADP + Propionyl phosphate  (cytosol)
   Genes: 1423734_._3_._peg_._1041 or 1423734_._3_._peg_._1280

6. 3-oxopropanoate:NADP+ oxidoreductase (CoA-malonylating), EC 1.2.1.-, 1.2.1.18, 1.2.1.75
   NADP + CoA + 3-Oxopropanoate <-> NADPH + H+ + Malonyl-CoA  (cytosol)
   Genes: 1423734_._3_._peg_._2503 or 1423734_._3_._peg_._426

7. glycerone-phosphate phosphate-lyase (methylglyoxal-forming), EC 4.2.3.3
   Glycerone-phosphate -> Phosphate + 2-Oxopropanal  (cytosol)
   Genes: 1423734_._3_._peg_._367

8. Propane-1,3-diol:NAD+ 1-oxidoreductase, EC 1.1.1.1, 1.1.1.202
   NADH + H+ + Propanal <-> NAD + Optal  (cytosol)
   Genes: 1423734_._3_._peg_._1652

9. 2-Hydroxybutyrate:NAD+ oxidoreductase, EC 1.1.1.27
   NAD + 2-Hydroxybutyrate <-> NADH + H+ + 2-Oxobutyrate  (cytosol)
   Genes: 1423734_._3_._peg_._1212 or 1423734_._3_._peg_._1227 or 1423734_._3_._peg_._3043 or 1423734_._3_._peg_._3191 or 1423734_._3_._peg_._593

Subsystem: Propanoate metabolism